One subsystem of AGORA2 Enterococcus faecalis RMC5, a genome-scale metabolic model of Enterococcus faecalis RMC5, version 2.01: 6 reactions and 7 genes.

reaction | equation | compartment | EC | gene rule | PMID
L-arabinitol:NADP oxidoreductase | L-arabinitol + NADP+ ⇌ L-arabinose + H+ + NADPH | cytosol | 1.1.1.21 | WMI_RS05830 or WMI_RS08445 | -
D-mannonate hydrolyase | D-Mannonate → 2-Dehydro-3-deoxy-D-gluconate + H2O | cytosol | 4.2.1.8 | WMI_RS16195 | -
2-dehydro-3-deoxygluconokinase | 2-Dehydro-3-deoxy-D-gluconate + ATP → 2-Dehydro-3-deoxy-D-gluconate 6-phosphate + ADP + H+ | cytosol | 2.7.1.178, 2.7.1.45 | WMI_RS05550 | -
L-ribulose-5-phosphate 3-epimerase | L-Ribulose 5-phosphate ⇌ L-Xylulose 5-phosphate | cytosol | 5.1.3.22, 5.-.-.- | 1169289.3.2453_38.peg | -
L-ribulose-phosphate 4-epimerase | L-Ribulose 5-phosphate ⇌ D-xylulose 5-phosphate(2-) | cytosol | 5.1.3.4 | WMI_RS08415 | -
Rhamnulokinase | ATP + L-xylulose ⇌ ADP + H+ + L-Xylulose 1-phosphate | cytosol | 2.7.1.5 | WMI_RS05590 | -

Subsystem: Pentose and glucuronate interconversions